One subsystem of KBase model GCF_000196435.1, a genome-scale metabolic model of Bartonella tribocorum CIP 105476: 3 reactions and 4 genes.
The model file names no subsystems; reactions are grouped by the subsystem or pathway that their identifiers have in BiGG, VMH, KEGG or MetaCyc, so a group may be only a fragment of its pathway.

reaction | equation | compartment | EC | gene rule | PMID
2C-methyl-D-erythritol 2,4 cyclodiphosphate dehydratase | NADH + H+ + 2-C-methyl-D-erythritol2-4-cyclodiphosphate → H2O + NAD + 1-Hydroxy-2-methyl-2-butenyl 4-diphosphate | cytosol | - | BTR_RS10830 | -
thiazole phosphate synthesis | ATP + L-Tyrosine + L-Cysteine + 1-deoxy-D-xylulose5-phosphate → H2O + CO2 + PPi + AMP + L-Alanine + 2 H+ + 4-Methyl-5--2-phosphoethyl-thiazole + 4-Hydroxy-benzylalcohol | cytosol | - | BTR_RS03625 and BTR_RS03630 and BTR_RS05635 | -
S-adenosylmethione:2-demethylmenaquinone methyltransferase | S-Adenosyl-L-methionine + 2-Demethylmenaquinone 8 → S-Adenosyl-homocysteine + H+ + Menaquinone 8 | cytosol | - | - | -

Subsystem: Cofactor and Prosthetic Group Biosynthesis